A KEGG organism pathway
Organism: Alteromonas macleodii Black Sea 11 (Prokaryotes > Bacteria > other Gammaproteobacteria > Alteromonas)
Derived from the reference map by orthology, which does not show that the pathway is active here.

## Reactions
- L-Tryptophan => L-Formylkynurenine. L-Tryptophan + Oxygen <=> L-Formylkynurenine (R00678, EC 1.13.11.11). Catalysed by tryptophan 2,3-dioxygenase: AMBLS11_05280.
- 3-Hydroxy-L-kynurenine => 3-Hydroxyanthranilate. 3-Hydroxy-L-kynurenine + H2O <=> 3-Hydroxyanthranilate + L-Alanine (R02668, EC 3.7.1.3). Catalysed by kynureninase: AMBLS11_07670.
- 3-Hydroxyanthranilate => Cinnavalininate. 2 3-Hydroxyanthranilate + 4 Oxygen <=> Cinnavalininate + 2 Superoxide + 2 Hydrogen peroxide + 2 H+ (R02670, EC 1.11.1.21, 1.11.1.6). Catalysed by catalase: AMBLS11_02065, AMBLS11_16155; catalase-peroxidase: AMBLS11_15435.
- Indole-3-acetaldehyde => Indole-3-acetate. Indole-3-acetaldehyde + NAD+ + H2O <=> Indole-3-acetate + NADH + H+ (R02678, EC 1.2.1.3). Catalysed by aldehyde dehydrogenase (NAD+): AMBLS11_02405.
- (Indol-3-yl)acetamide => Indole-3-acetate. (Indol-3-yl)acetamide + H2O <=> Indole-3-acetate + Ammonia (R03096, EC 3.5.1.4). Catalysed by amidase: AMBLS11_07265, AMBLS11_18130.
- L-Formylkynurenine => Formylanthranilate. L-Formylkynurenine + H2O <=> Formylanthranilate + L-Alanine (R03936, EC 3.7.1.3). Catalysed by kynureninase: AMBLS11_07670.
- L-Kynurenine => Anthranilate. L-Kynurenine + H2O <=> Anthranilate + L-Alanine (R00987, EC 3.7.1.3). Catalysed by kynureninase: AMBLS11_07670.
- 2-Oxoadipate => Glutaryl-CoA. 2-Oxoadipate + CoA + NAD+ <=> Glutaryl-CoA + CO2 + NADH + H+ (R01933, EC 1.2.1.-). Catalysed by dihydrolipoyl dehydrogenase: AMBLS11_13920; 2-oxoglutarate dehydrogenase E2 component (dihydrolipoamide succinyltransferase): AMBLS11_08915.
- Crotonoyl-CoA => (S)-3-Hydroxybutanoyl-CoA. (S)-3-Hydroxybutanoyl-CoA <=> Crotonoyl-CoA + H2O (R03026, EC 4.2.1.17). Catalysed by 3-hydroxyacyl-CoA dehydrogenase / enoyl-CoA hydratase / 3-hydroxybutyryl-CoA epimerase: fadJ (AMBLS11_05865); 3-hydroxyacyl-CoA dehydrogenase / enoyl-CoA hydratase / 3-hydroxybutyryl-CoA epimerase / enoyl-CoA isomerase: fadB (AMBLS11_02585).
- (S)-3-Hydroxybutanoyl-CoA => Acetoacetyl-CoA. (S)-3-Hydroxybutanoyl-CoA + NAD+ <=> Acetoacetyl-CoA + NADH + H+ (R01975, EC 1.1.1.35). Catalysed by 3-hydroxyacyl-CoA dehydrogenase / enoyl-CoA hydratase / 3-hydroxybutyryl-CoA epimerase: fadJ; 3-hydroxyacyl-CoA dehydrogenase / enoyl-CoA hydratase / 3-hydroxybutyryl-CoA epimerase / enoyl-CoA isomerase: fadB.
- Acetoacetyl-CoA => Acetyl-CoA. 2 Acetyl-CoA <=> CoA + Acetoacetyl-CoA (R00238, EC 2.3.1.9). Catalysed by acetyl-CoA C-acetyltransferase: AMBLS11_07660.
- 5-Hydroxyindoleacetaldehyde => 5-Hydroxyindoleacetate. 5-Hydroxyindoleacetaldehyde + NAD+ + H2O <=> 5-Hydroxyindoleacetate + H+ + NADH (R04903, EC 1.2.1.3). Catalysed by aldehyde dehydrogenase (NAD+): AMBLS11_02405.

This pathway is Tryptophan metabolism - Alteromonas macleodii Black Sea 11.
KEGG pathway amk00380
Class: Metabolism > Amino acid metabolism
